LPL_RA10 (Devlin-Moyer/macaw): pyrimidine deoxyribonucleotide phosphorylation
Organism: Lactiplantibacillus plantarum WCFS1
4 reactions and 3 genes.

1. dCMP kinase (RXN-7913), EC 2.7.4.25, 2.7.4.14, 2.7.4.13
   ATP + dCMP -> ADP + dCDP  (system)
   Genes: lp_1883

2. dCDP kinase (DCDPKIN-RXN), EC 2.7.4.6
   ATP + dCDP -> ADP + dCTP  (system)
   Genes: lp_0242

3. thymidylate kinase;dTMP kinase (DTMPKI-RXN), EC 2.7.4.12, 2.7.4.13, 2.7.4.9
   ATP + dTMP -> ADP + dTDP  (system)
   Genes: lp_0703

4. dTDP kinase (DTDPKIN-RXN), EC 2.7.4.6
   ATP + dTDP -> ADP + dTTP  (system)
   Genes: lp_0242

Genes: lp_0242, lp_1883, lp_0703